One subsystem of Brevinema_sp_MAG_01_testmultiplegenomes (TheMEMOLab/SalmonMicrobialGenomeAtlas_SMGA), a genome-scale metabolic model of an organism or community that the file does not name: 5 reactions.

1. Hydroxymethylglutaryl CoA synthase, EC 2.3.3.10
   Coenzyme A + proton + Hydroxymethylglutaryl-CoA <-> Acetoacetyl-CoA + Acetyl-CoA + Water  (cytosol)

2. Mevalonate Kinase (ATP) Cytosol
   ATP + (R)-mevalonate -> (R)-5-phosphonatomevalonate(3-) + ADP + proton  (cytosol)

3. Phosphomevalonate Kinase, Cytosol
   (R)-5-phosphonatomevalonate(3-) + ATP -> (R)-5-Diphosphomevalonate + ADP  (cytosol)

4. Diphosphomevalonate Decarboxylase, Cytosol
   (R)-5-Diphosphomevalonate + ATP -> ADP + Carbon dioxide + Isopentenyl diphosphate + hydrogenphosphate  (cytosol)

5. Isopentenyl-Diphosphate D-Isomerase, EC 5.3.3.2
   Isopentenyl diphosphate <-> Dimethylallyl diphosphate  (cytosol)

Subsystem: Squalene and cholesterol synthesis